A KEGG organism pathway
Organism: Pseudomonas oryzihabitans USDA-ARS-USMARC-56511 (Prokaryotes > Bacteria > other Gammaproteobacteria > Pseudomonas)
The steps and any description are KEGG's general ones. This genome's genes are matched to them by orthology.

Reaction sequence 1 (genes listed for only part of it):
1. Phenylacetic acid => Phenylacetyl-CoA. ATP + Phenylacetic acid + CoA <=> AMP + Diphosphate + Phenylacetyl-CoA (R02539, EC 6.2.1.30). Catalysed by phenylacetate-CoA ligase: APT59_12620.
2. Phenylacetyl-CoA => 2-(1,2-Epoxy-1,2-dihydrophenyl)acetyl-CoA. Phenylacetyl-CoA + Oxygen + NADPH + H+ <=> 2-(1,2-Epoxy-1,2-dihydrophenyl)acetyl-CoA + H2O + NADP+ (R09838, EC 1.14.13.149). Catalysed by ring-1,2-phenylacetyl-CoA epoxidase subunit PaaA: APT59_12625; ring-1,2-phenylacetyl-CoA epoxidase subunit PaaB: paaB (APT59_12630); ring-1,2-phenylacetyl-CoA epoxidase subunit PaaC: APT59_12635; ring-1,2-phenylacetyl-CoA epoxidase subunit PaaD: APT59_12640; ring-1,2-phenylacetyl-CoA epoxidase subunit PaaE: APT59_12645.
3. 2-(1,2-Epoxy-1,2-dihydrophenyl)acetyl-CoA <=> 2-Oxepin-2(3H)-ylideneacetyl-CoA (R09837, EC 5.3.3.18). Catalysed by 2-(1,2-epoxy-1,2-dihydrophenyl)acetyl-CoA isomerase: APT59_12605.
4. 2-Oxepin-2(3H)-ylideneacetyl-CoA => 3-Oxo-5,6-dehydrosuberyl-CoA semialdehyde. 2-Oxepin-2(3H)-ylideneacetyl-CoA + H2O <=> 3-Oxo-5,6-dehydrosuberyl-CoA semialdehyde (R09836, EC 3.3.2.12). Catalysed by oxepin-CoA hydrolase / 3-oxo-5,6-dehydrosuberyl-CoA semialdehyde dehydrogenase: APT59_12650.
5. 3-Oxo-5,6-dehydrosuberyl-CoA semialdehyde => 3-Oxo-5,6-dehydrosuberyl-CoA. 3-Oxo-5,6-dehydrosuberyl-CoA semialdehyde + NADP+ + H2O <=> 3-Oxo-5,6-dehydrosuberyl-CoA + NADPH + H+ (R09820, EC 1.2.1.91). Catalysed by oxepin-CoA hydrolase / 3-oxo-5,6-dehydrosuberyl-CoA semialdehyde dehydrogenase: APT59_12650.
6. 3-Oxo-5,6-dehydrosuberyl-CoA => 5-Carboxy-2-pentenoyl-CoA. 3-Oxo-5,6-dehydrosuberyl-CoA + CoA <=> 5-Carboxy-2-pentenoyl-CoA + Acetyl-CoA (R09839, EC 2.3.1.223). Catalysed by 2-(1,2-epoxy-1,2-dihydrophenyl)acetyl-CoA isomerase: APT59_12605.
7. 5-Carboxy-2-pentenoyl-CoA => (3S)-3-Hydroxyadipyl-CoA. 5-Carboxy-2-pentenoyl-CoA + H2O <=> (3S)-3-Hydroxyadipyl-CoA (R06942, EC 4.2.1.17). Catalysed by enoyl-CoA hydratase: APT59_08980, APT59_12600.
8. (3S)-3-Hydroxyadipyl-CoA => 3-Oxoadipyl-CoA. (3S)-3-Hydroxyadipyl-CoA + NAD+ <=> 3-Oxoadipyl-CoA + NADH + H+ (R06941, EC 1.1.1.157). Catalysed by 3-hydroxybutyryl-CoA dehydrogenase: APT59_07955, APT59_12610.
9. 3-Oxoadipyl-CoA => Succinyl-CoA. Reaction R00829. No gene is listed for this step.

Further reactions:
* Phenylacetyl-CoA => Phenylacetic acid. Phenylacetyl-CoA + H2O <=> Phenylacetic acid + CoA (R09840, EC 3.1.2.-). Catalysed by acyl-CoA thioesterase: APT59_12615.
* Phenylpyruvate <=> L-Phenylalanine. L-Phenylalanine + 2-Oxoglutarate <=> Phenylpyruvate + L-Glutamate (R00694, EC 2.6.1.1, 2.6.1.57, 2.6.1.9). Catalysed by aspartate aminotransferase: APT59_05455; histidinol-phosphate aminotransferase: APT59_06070, APT59_14845; aromatic-amino-acid transaminase: APT59_12920, APT59_14865.
* D-Phenylalanine => Phenylpyruvate. D-Phenylalanine + H2O + Quinone <=> Phenylpyruvate + Ammonia + Hydroquinone (R01374, EC 1.4.5.1). Catalysed by D-amino-acid dehydrogenase: APT59_01340.
* Phenylpyruvate => 2-Hydroxyphenylacetate. Phenylpyruvate + Oxygen <=> 2-Hydroxyphenylacetate + CO2 (R01372, EC 1.13.11.27). Catalysed by 4-hydroxyphenylpyruvate dioxygenase: APT59_10510.
* 2-Phenylacetamide => Phenylacetic acid. 2-Phenylacetamide + H2O <=> Phenylacetic acid + Ammonia (R02540, EC 3.5.1.4). Catalysed by amidase: APT59_12865, APT59_13285.
* L-Phenylalanine => N-Acetyl-L-phenylalanine. Acetyl-CoA + L-Phenylalanine <=> CoA + N-Acetyl-L-phenylalanine (R00693, EC 2.3.1.53). Catalysed by L-phenylalanine/L-methionine N-acetyltransferase: APT59_06905.
* L-Phenylalanine => 2-Phenylacetamide. L-Phenylalanine + Oxygen <=> 2-Phenylacetamide + CO2 (R00698, EC 1.11.1.21). Catalysed by catalase-peroxidase: APT59_16670.
* Phenethylamine <=> Phenylacetaldehyde. Phenethylamine + Oxygen + H2O <=> Phenylacetaldehyde + Ammonia + Hydrogen peroxide (R02613, EC 1.4.3.4). Catalysed by monoamine oxidase: APT59_03455.

The pathway described above: Phenylalanine metabolism - Pseudomonas oryzihabitans USDA-ARS-USMARC-56511
KEGG pathway por00360
Class: Metabolism > Amino acid metabolism
